Pathway: Biosynthesis of nucleotide sugars - Buchnera aphidicola LL01 (Acyrthosiphon pisum)
KEGG pathway bua01250
Organism: Buchnera aphidicola LL01 (Acyrthosiphon pisum) (Prokaryotes > Bacteria > Enterobacteria > Buchnera)
Genes are placed on KEGG's reference pathway by orthology. The organism may not use every step.
Class: Pathway map

UDP-MurNAc biosynthesis, Fru-6P => UDP-MurNAc (module M00995, partly present):
(1) D-Fructose 6-phosphate => D-Glucosamine 6-phosphate. Reaction R00768. No gene is listed for this step.
(2) D-Glucosamine 6-phosphate => alpha-D-Glucosamine 1-phosphate. alpha-D-Glucosamine 1-phosphate <=> D-Glucosamine 6-phosphate (R02060, EC 5.4.2.10). Catalysed by phosphoglucosamine mutase: glmM (CWO_02010).
(3) alpha-D-Glucosamine 1-phosphate => N-Acetyl-alpha-D-glucosamine 1-phosphate. Acetyl-CoA + alpha-D-Glucosamine 1-phosphate <=> CoA + N-Acetyl-alpha-D-glucosamine 1-phosphate (R05332, EC 2.3.1.157). Catalysed by bifunctional UDP-N-acetylglucosamine pyrophosphorylase / glucosamine-1-phosphate N-acetyltransferase: CWO_00135.
(4) N-Acetyl-alpha-D-glucosamine 1-phosphate => UDP-N-acetyl-alpha-D-glucosamine. UTP + N-Acetyl-alpha-D-glucosamine 1-phosphate <=> Diphosphate + UDP-N-acetyl-alpha-D-glucosamine (R00416, EC 2.7.7.23). Catalysed by bifunctional UDP-N-acetylglucosamine pyrophosphorylase / glucosamine-1-phosphate N-acetyltransferase: CWO_00135.
(5) UDP-N-acetyl-alpha-D-glucosamine => UDP-N-acetyl-3-(1-carboxyvinyl)-D-glucosamine. Phosphoenolpyruvate + UDP-N-acetyl-alpha-D-glucosamine <=> UDP-N-acetyl-3-(1-carboxyvinyl)-D-glucosamine + Orthophosphate (R00660, EC 2.5.1.7). Catalysed by UDP-N-acetylglucosamine 1-carboxyvinyltransferase: CWO_02035.
(6) UDP-N-acetyl-3-(1-carboxyvinyl)-D-glucosamine => UDP-N-acetylmuramate. UDP-N-acetylmuramate + NAD+ <=> UDP-N-acetyl-3-(1-carboxyvinyl)-D-glucosamine + NADH + H+ (R03191, EC 1.3.1.98). Catalysed by UDP-N-acetylmuramate dehydrogenase: murB (CWO_00205). Alternatively: UDP-N-acetylmuramate + NADP+ <=> UDP-N-acetyl-3-(1-carboxyvinyl)-D-glucosamine + NADPH + H+ (R03192, EC 1.3.1.98). Catalysed by UDP-N-acetylmuramate dehydrogenase: murB.

Further reactions:
* Sedoheptulose 7-phosphate <=> D-glycero-beta-D-manno-Heptose 7-phosphate (R05645, EC 5.3.1.28). Catalysed by D-sedoheptulose 7-phosphate isomerase: gmhA (CWO_01300).
* Sedoheptulose 7-phosphate <=> D-glycero-alpha-D-manno-Heptose 7-phosphate (R09769, EC 5.3.1.28). Catalysed by D-sedoheptulose 7-phosphate isomerase: gmhA.
* alpha-D-Glucose 6-phosphate <=> D-Fructose 6-phosphate (R13199, EC 5.3.1.9). Catalysed by glucose-6-phosphate isomerase: pgi (CWO_03000).
